SRR9220300.asm1 (Gibbons-Lab/2021_microbiome_course_data): Citric Acid Cycle
Organism: an organism or community that the file does not name
13 reactions and 17 genes.
The model file names no subsystems; reactions are grouped by the subsystem or pathway that their identifiers have in BiGG, VMH, KEGG or MetaCyc, so a group may be only a fragment of its pathway.

1. FRD, EC 1.3.5.1
   Flavin adenine dinucleotide reduced + Fumarate => Flavin adenine dinucleotide oxidized + Succinate  (cytosol)
   Genes: k141_57_28 or (k141_57_27 and k141_57_28)

2. Succinyl-CoA synthetase (ADP-forming) (SUCOAS), EC 6.2.1.5
   ATP + Coenzyme A + Succinate <=> ADP + Phosphate + Succinyl-CoA  (cytosol)
   Genes: k141_11_28 and k141_11_29

3. Fumarate reductase (FRD2)
   Fumarate + Menaquinol 8 => Menaquinone 8 + Succinate  (cytosol)
   Genes: k141_54_94 or k141_57_28 or (k141_57_27 and k141_57_28)

4. Fumarate reductase (FRD3), EC 1.3.99.1
   2-Demethylmenaquinol 8 + Fumarate => 2-Demethylmenaquinone 8 + Succinate  (cytosol)
   Genes: k141_54_94 or k141_57_28 or (k141_57_27 and k141_57_28)

5. Fumarase (FUM), EC 4.2.1.2
   Fumarate + H2O <=> L-Malate  (cytosol)
   Genes: k141_72_90

6. Malate dehydrogenase (MDH), EC 1.1.1.299, 1.1.1.37
   L-Malate + Nicotinamide adenine dinucleotide <=> H+ + Nicotinamide adenine dinucleotide - reduced + Oxaloacetate  (cytosol)
   Genes: k141_11_50 or k141_27_71 or k141_54_17

7. Citrate synthase (CS), EC 2.3.3.1, 2.3.3.16, 2.3.3.3
   Acetyl-CoA + H2O + Oxaloacetate => Citrate + Coenzyme A + H+  (cytosol)
   Genes: k141_80_61

8. Aconitate hydratase (ACONT), EC 4.2.1.3
   Citrate <=> Isocitrate  (cytosol)
   Genes: k141_49_23 or k141_9_64 or (k141_49_22 and k141_49_23)

9. Aconitase (half-reaction B, Isocitrate hydro-lyase) (ACONTb), EC 4.2.1.3
   Cis-Aconitate + H2O <=> Isocitrate  (cytosol)
   Genes: k141_49_23 or k141_9_64

10. Isocitrate dehydrogenase (NADP) (ICDHyr), EC 1.1.1.42
   Isocitrate + Nicotinamide adenine dinucleotide phosphate <=> 2-Oxoglutarate + CO2 + Nicotinamide adenine dinucleotide phosphate - reduced  (cytosol)
   Genes: k141_63_51 or k141_6_29

11. 2-Oxogluterate dehydrogenase (AKGDH), EC 1.2.1.52, 1.2.4.2, 1.8.1.4, 2.3.1.61
   2-Oxoglutarate + Coenzyme A + Nicotinamide adenine dinucleotide => CO2 + Nicotinamide adenine dinucleotide - reduced + Succinyl-CoA  (cytosol)
   Genes: k141_22_48 or k141_73_81

12. Aconitase (half-reaction A, Citrate hydro-lyase) (ACONTa), EC 4.2.1.3
   Citrate <=> Cis-Aconitate + H2O  (cytosol)
   Genes: k141_49_23 or k141_9_64

13. Succinate dehydrogenase (SUCD1), EC 1.3.5.1
   Flavin adenine dinucleotide reduced + Fumarate => Flavin adenine dinucleotide oxidized + Succinate  (cytosol)
   Genes: k141_57_28 or (k141_57_27 and k141_57_28)

Genes: k141_49_23, k141_9_64, k141_49_22, k141_22_48, k141_73_81, k141_80_61, k141_57_28, k141_57_27, k141_54_94, k141_72_90, k141_63_51, k141_6_29, k141_11_50, k141_27_71, k141_54_17, k141_11_28, k141_11_29